AMINOSUGAR METABOLISM in an organism or community that the file does not name
Subsystem of reduced_model_S4 (LewisLabUCSD/iCHO3K), a genome-scale metabolic model of an organism or community that the file does not name. It holds 23 reactions and 23 genes.

reaction | equation | compartment | EC | gene rule | PMID
r1375: Transport reaction | chitobiose [extracellular space] => chitobiose [lysosome] | several | - | - | -
r0013: beta-N-acetylhexosaminidase | chitobiose + h2o => 2 n-acetyl-d-glucosamine | lysosome | 3.2.1.52 | (Hexa and LOC100756663) or (Hexa and LOC100766960) or (Hexa and LOC100756951) | -
ACGALK: N-acetylgalactosamine kinase | atp c10h12n5o13p3 + n-acetyl-d-galactosamine => H+ + adp c10h12n5o10p2 + n-acetyl-d-galactosamine 1-phosphate | cytosol | 2.7.1.157, 2.7.1.162 | Galk2 | -
UAGALDP: UDP-N-acetylgalactosamine diphosphorylase | H+ + Uridine 5'-triphosphate + n-acetyl-d-galactosamine 1-phosphate => diphosphate + udp-n-acetyl-d-galactosamine | cytosol | 2.7.7.83 | Uap1 or Uap1l1 | -
ACGALK2: N-acetylgalactosamine kinase (ITP) | itp c10h11n4o14p3 + n-acetyl-d-galactosamine => H+ + idp c10h11n4o11p2 + n-acetyl-d-galactosamine 1-phosphate | cytosol | - | Galk2 | -
ACGAMK: N-acetylglucosamine kinase | atp c10h12n5o13p3 + n-acetyl-d-glucosamine => H+ + adp c10h12n5o10p2 + n-acetyl-d-glucosamine 6-phosphate | cytosol | 2.7.1.59 | Nagk | -
ACGAMPM: phosphoacetylglucosamine mutase | n-acetyl-d-glucosamine 6-phosphate <=> n-acetyl-d-glucosamine 1-phosphate | cytosol | 5.4.2.3 | Pgm3 | -
UAGDP: UDP-N-acetylglucosamine diphosphorylase | H+ + Uridine 5'-triphosphate + n-acetyl-d-glucosamine 1-phosphate => diphosphate + udp-n-acetyl-d-glucosamine | cytosol | 2.7.7.23 | Uap1 or Uap1l1 | -
UAG2EMAi: UDP-N-acetyl-D-glucosamine 2-epimerase (Hydrolysis) | h2o + udp-n-acetyl-d-glucosamine => H+ + udp c9h11n2o12p2 + n-acetyl-d-mannosamine | cytosol | - | Gne | -
AMANK: N-acetyl-D-mannosamine kinase | atp c10h12n5o13p3 + n-acetyl-d-mannosamine => H+ + adp c10h12n5o10p2 + n-acetyl-d-mannosamine 6-phosphate | cytosol | 2.7.1.60 | Gne or Nagk | -
ACNAM9PL: N-Acetylneuraminate 9-phosphate pyruvate-lyase (pyruvate-phosphorylating) | h2o + phosphoenolpyruvate + n-acetyl-d-mannosamine 6-phosphate => phosphate + n-acetylneuraminate 9-phosphate | cytosol | 2.5.1.57 | Nans | -
ACNAMPH: N-Acetylneuraminate 9-phosphate phosphohydrolase | h2o + n-acetylneuraminate 9-phosphate => phosphate + n-acetylneuraminate | cytosol | 3.1.3.29 | Nanp | -
CMPSAS: CMP sialic acid synthase | ctp c9h12n3o14p3 + n-acetylneuraminate => diphosphate + cmp-n-acetylneuraminate | cytosol | - | Cmas | -
ACNAM9PL2: N-Acetylneuraminate 9-phosphate pyruvate-lyase (pyruvate-phosphorylating) | h2o + phosphoenolpyruvate + d-mannose 6-phosphate => phosphate + 2-keto-3-deoxy-d-glycero-d-galactononic acid 9-phosphate | cytosol | - | Nans | -
KDNH: 2-keto-3deoxy-D-glycero-D-galactononic acid phosphohydrolase | h2o + 2-keto-3-deoxy-d-glycero-d-galactononic acid 9-phosphate => phosphate + 2-keto-3-deoxy-d-glycero-d-galactononic acid | cytosol | - | - | -
CMPSASn: CMP sialic acid synthase, nuclear | n-acetylneuraminate + ctp c9h12n3o14p3 => diphosphate + cmp-n-acetylneuraminate | nucleus | 2.7.7.43 | Cmas | -
HEX10: hexokinase (D-glucosamine:ATP) | atp c10h12n5o13p3 + d-glucosamine => H+ + adp c10h12n5o10p2 + d-glucosamine 6-phosphate | cytosol | 2.7.1.1, 2.7.1.8 | Gck or Hk1 or Hk2 or Hk3 or Hkdc1 | -
ACGAM6PSi: N-acetylglucosamine-6-phosphate synthase | acetyl-coa + d-glucosamine 6-phosphate => H+ + CoA + n-acetyl-d-glucosamine 6-phosphate | cytosol | - | Gnpnat1 | -
G6PDA: glucosamine-6-phosphate deaminase | h2o + d-glucosamine 6-phosphate => ammonium + d-fructose 6-phosphate | cytosol | 3.5.99.6 | Gnpda2 or Gnpda1 | -
HMR_4124: UDP-D-Glucuronate Carboxy-Lyase (UDP-D-Xylose-Forming) | H+ + udp-d-glucuronate => co2 + udp-d-xylose | endoplasmic reticulum | - | Uxs1 | -
r0363: Glycolysis / Glyconeogenesis EC:2.7.1.1 | itp c10h11n4o14p3 + d-glucosamine => H+ + idp c10h11n4o11p2 + d-glucosamine 6-phosphate | cytosol | 2.7.1.1 | Hk1 or Hk2 or Hk3 | -
r0364: Glycolysis / Glyconeogenesis EC:2.7.1.1 | datp c10h12n5o12p3 + d-glucosamine => H+ + dadp c10h12n5o9p2 + d-glucosamine 6-phosphate | cytosol | 2.7.1.1 | Hk1 or Hk2 or Hk3 | -
r0782: GDP-L-fucose:NADP+ 4-oxidoreductase (3,5-epimerizing) Fructose and mannose metabolism EC:1.1.1.271 | H+ + NADH + gdp-4-dehydro-6-deoxy-d-mannose => NAD+ + gdp-l-fucose | cytosol | 1.1.1.271 | Gfus | -